Purine metabolism in an organism or community that the file does not name
Subsystem of SRR9275277.asm1 (Gibbons-Lab/2021_microbiome_course_data), a genome-scale metabolic model of an organism or community that the file does not name. It holds 11 reactions and 6 genes.
The model file names no subsystems; reactions are grouped by the subsystem or pathway that their identifiers have in BiGG, VMH, KEGG or MetaCyc, so a group may be only a fragment of its pathway.

1. DGTP:pyruvate 2-O-phosphotransferase, cytosol (AGPOP), EC 2.7.1.40
   DGDP + H+ + Phosphoenolpyruvate => DGTP + Pyruvate  (cytosol)
   Genes: k141_11_11

2. Allantoin transport in via proton symport (ALLTNt2r)
   Allantoin [extracellular space] + H+ [extracellular space] => Allantoin [cytosol] + H+ [cytosol]

3. ANTDR
   ATP + Reduced FMN => DATP + FMN C17H19N4O9P + H2O  (cytosol)
   Genes: k141_24_23

4. AP3S
   ADP + ATP + 4 H+ => P1,P3-Bis(5-adenosyl) triphosphate + Diphosphate  (cytosol)
   Genes: k141_10_19

5. TPHAP
   H2O + P1,P3-Bis(5-adenosyl) triphosphate => ADP + AMP + 5 H+  (cytosol)

6. Deoxyguanosine kinase (DGNSK), EC 2.7.1.113, 2.7.1.145, 2.7.1.74
   ATP + Deoxyguanosine => ADP + DGMP + H+  (cytosol)
   Genes: k141_16_184

7. GDPDPKE
   ATP + GTP + 6 H+ => AMP + PppGpp  (cytosol)
   Genes: k141_64_16

8. PPGPPDPE
   H2O + PppGpp => GTP + 7 H+ + Diphosphate  (cytosol)
   Genes: k141_64_16

9. Nucleoside diphosphate kinase  ATPIDP (NDPK9), EC 2.7.4.6
   ATP + IDP <=> ADP + ITP  (cytosol)
   Genes: k141_64_173

10. RNTR2_2
   Reduced FMN + GTP => DGTP + FMN C17H19N4O9P + H2O  (cytosol)
   Genes: k141_24_23

11. DATP:pyruvate O2-phosphotransferase Purine metabolism EC:2.7.1.40 (r0280)
   DADP + H+ + Phosphoenolpyruvate => DATP + Pyruvate  (cytosol)
   Genes: k141_11_11